A KEGG organism pathway
Organism: Brevundimonas sp. MF30-B (Prokaryotes > Bacteria > Alphaproteobacteria > Brevundimonas)
Derived from the reference map by orthology, which does not show that the pathway is active here.
Only part of this genome's gene assignments is listed here.

Reaction sequence 1 (genes listed for only part of it):
Step 1: Pyruvate => (S)-2-Acetolactate. (S)-2-Acetolactate + CO2 <=> 2 Pyruvate (R00226, EC 2.2.1.6). Catalysed by acetolactate synthase I/II/III large subunit: E4M01_01460.
Step 2: (S)-2-Acetolactate <=> 3-Hydroxy-3-methyl-2-oxobutanoic acid (R05071, EC 1.1.1.86). Catalysed by ketol-acid reductoisomerase: ilvC (E4M01_08675).
Step 3: 3-Hydroxy-3-methyl-2-oxobutanoic acid <=> (R)-2,3-Dihydroxy-3-methylbutanoate. (R)-2,3-Dihydroxy-3-methylbutanoate + NADP+ <=> 3-Hydroxy-3-methyl-2-oxobutanoic acid + NADPH + H+ (R04440, EC 1.1.1.86). Catalysed by ketol-acid reductoisomerase: ilvC.
* Alternative to steps 2-3: (S)-2-Acetolactate => (R)-2,3-Dihydroxy-3-methylbutanoate. (R)-2,3-Dihydroxy-3-methylbutanoate + NADP+ <=> (S)-2-Acetolactate + NADPH + H+ (R04439, EC 1.1.1.86). Catalysed by ketol-acid reductoisomerase: ilvC.
Step 4: (R)-2,3-Dihydroxy-3-methylbutanoate => 3-Methyl-2-oxobutanoic acid. Reaction R04441.
Step 5: 3-Methyl-2-oxobutanoic acid => L-Valine. L-Valine + 2-Oxoglutarate <=> 3-Methyl-2-oxobutanoic acid + L-Glutamate (R01214, EC 2.6.1.42). Catalysed by branched-chain amino acid aminotransferase: E4M01_03975.
Step 6: New starting compound: 2-Oxobutanoate => (S)-2-Aceto-2-hydroxybutanoate. Pyruvate + 2-Oxobutanoate <=> (S)-2-Aceto-2-hydroxybutanoate + CO2 (R08648, EC 2.2.1.6). Catalysed by acetolactate synthase I/II/III large subunit: E4M01_01460.
Step 7: (S)-2-Aceto-2-hydroxybutanoate <=> (R)-3-Hydroxy-3-methyl-2-oxopentanoate (R05069, EC 1.1.1.86). Catalysed by ketol-acid reductoisomerase: ilvC.
Step 8: (R)-3-Hydroxy-3-methyl-2-oxopentanoate <=> (R)-2,3-Dihydroxy-3-methylpentanoate. (R)-2,3-Dihydroxy-3-methylpentanoate + NADP+ <=> (R)-3-Hydroxy-3-methyl-2-oxopentanoate + NADPH + H+ (R05068, EC 1.1.1.86). Catalysed by ketol-acid reductoisomerase: ilvC.
Step 9: (R)-2,3-Dihydroxy-3-methylpentanoate => (S)-3-Methyl-2-oxopentanoic acid. Reaction R05070.
Step 10: (S)-3-Methyl-2-oxopentanoic acid => L-Isoleucine. L-Isoleucine + 2-Oxoglutarate <=> (S)-3-Methyl-2-oxopentanoic acid + L-Glutamate (R02199, EC 2.6.1.42). Catalysed by branched-chain amino acid aminotransferase: E4M01_03975.

Further reactions:
* L-Threonine => 2-Oxobutanoate. L-Threonine <=> 2-Oxobutanoate + Ammonia (R00996, EC 4.3.1.19). Catalysed by threonine dehydratase: E4M01_01175, E4M01_04720.
* 3-Methyl-2-oxobutanoic acid => L-Valine. L-Valine + H2O + NAD+ <=> 3-Methyl-2-oxobutanoic acid + Ammonia + NADH + H+ (R01434, EC 1.4.1.9). Catalysed by leucine dehydrogenase: E4M01_01620.
* (S)-3-Methyl-2-oxopentanoic acid => L-Isoleucine. L-Isoleucine + NAD+ + H2O <=> (S)-3-Methyl-2-oxopentanoic acid + Ammonia + NADH + H+ (R02196, EC 1.4.1.9). Catalysed by leucine dehydrogenase: E4M01_01620.
* L-Leucine <=> 4-Methyl-2-oxopentanoate. L-Leucine + H2O + NAD+ <=> 4-Methyl-2-oxopentanoate + Ammonia + NADH + H+ (R01088, EC 1.4.1.9). Catalysed by leucine dehydrogenase: E4M01_01620.
* L-Leucine <=> 4-Methyl-2-oxopentanoate. L-Leucine + 2-Oxoglutarate <=> 4-Methyl-2-oxopentanoate + L-Glutamate (R01090, EC 2.6.1.42). Catalysed by branched-chain amino acid aminotransferase: E4M01_03975.

The pathway described above: Valine, leucine and isoleucine biosynthesis - Brevundimonas sp. MF30-B
KEGG pathway brf00290
Class: Metabolism > Amino acid metabolism
